Prokaryote_Universal (emmamglass/reconstructor): phenolic malonylglucosides biosynthesis
Organism: an organism or community that the file does not name
7 reactions.
The model file names no subsystems; reactions are grouped by the subsystem or pathway that their identifiers have in BiGG, VMH, KEGG or MetaCyc, so a group may be only a fragment of its pathway.

1. RXN-12696, EC 2.4.1.35
   2-Naphthol + UDP-GLUCOSE → UDP + 2-naphthol glucoside  (cytosol)

2. RXN-12695, EC 2.3.1.-
   Malonyl-CoA + 2-naphthol glucoside ⇌ CoA + 2-naphthol 6'-O-malonylglucoside  (cytosol)

3. RXN-12698, EC 2.4.1.35
   1-Naphthol + UDP-GLUCOSE → UDP + 1-naphthol glucoside  (cytosol)

4. RXN-12697, EC 2.3.1.-
   Malonyl-CoA + 1-naphthol glucoside ⇌ CoA + 1-naphthol 6'-O-malonylglucoside  (cytosol)

5. RXN-12699, EC 2.3.1.-
   Malonyl-CoA + 4-MU-glucoside ⇌ CoA + 4-methylumbelliferone 6'-O-malonylglucoside  (cytosol)

6. RXN-12696, EC 2.4.1.35
   UDP-glucose + 2-Naphthol → UDP + 2-naphthol glucoside  (cytosol)

7. RXN-12698, EC 2.4.1.35
   UDP-glucose + 1-Naphthol → UDP + 1-naphthol glucoside  (cytosol)